# Steroid biosynthesis - Mycobacterium tuberculosis CCDC5079
KEGG pathway mte00100
Organism: Mycobacterium tuberculosis CCDC5079 (Prokaryotes > Bacteria > Actinomycetota > Mycobacterium)
Derived from the reference map by orthology, which does not show that the pathway is active here.
Class: Metabolism > Lipid metabolism

[Reactions]
  Obtusifoliol => 4alpha-Methyl-5alpha-ergosta-8,14,24(28)-trien-3beta-ol. Obtusifoliol + 3 [Reduced NADPH---hemoprotein reductase] + 3 Oxygen <=> 4alpha-Methyl-5alpha-ergosta-8,14,24(28)-trien-3beta-ol + Formate + 3 [Oxidized NADPH---hemoprotein reductase] + 4 H2O (R05731, EC 1.14.14.154). Catalysed by sterol 14alpha-demethylase: CCDC5079_0706.
  Lanosterol => 4,4-Dimethyl-5alpha-cholesta-8,14,24-trien-3beta-ol. Lanosterol + 3 [Reduced NADPH---hemoprotein reductase] + 3 Oxygen <=> 4,4-Dimethyl-5alpha-cholesta-8,14,24-trien-3beta-ol + Formate + 3 [Oxidized NADPH---hemoprotein reductase] + 4 H2O (R05640, EC 1.14.14.154). Catalysed by sterol 14alpha-demethylase: CCDC5079_0706.
  Lanosterol => 4,4-Dimethyl-5alpha-cholesta-8,14,24-trien-3beta-ol. Lanosterol + 6 Reduced ferredoxin + 6 H+ + 3 Oxygen <=> 4,4-Dimethyl-5alpha-cholesta-8,14,24-trien-3beta-ol + Formate + 6 Oxidized ferredoxin + 4 H2O (R12323, EC 1.14.15.36). Catalysed by sterol 14alpha-demethylase: CCDC5079_0706.
